One subsystem of Path2Models BMID000000141486, a genome-scale metabolic model of Methanothermobacter marburgensis (strain DSM 2133 / 14651 / NBRC 100331 / OCM 82 / Marburg): 8 reactions and 9 genes.
The model assigns no subsystems; reactions are grouped by the KEGG pathway of their KEGG reaction, so a group may be only a fragment of its pathway. Arrows are two-way because the pipeline did not curate directions.

- H(+) + L-glutamine zwitterion + ADP + phosphate ⇌ NH4(+) + ATP + L-glutamate in the intracellular. L-Glutamate:ammonia ligase (ADP-forming) (EC 6.3.1.2), encoded by glnA [MTBMA_c01570].
- H(+) + NADH(2-) + 2-oxoglutarate + L-glutamine zwitterion ⇌ NAD(+) + 2 L-glutamate in the intracellular. L-glutamate:NAD+ oxidoreductase (transaminating) (EC 1.4.1.14), encoded by MTBMA_RS02285 [MTBMA_c04630] or MTBMA_RS03980 [MTBMA_c08090].
- H(+) + 2-oxoglutarate + L-glutamine zwitterion + NADPH ⇌ NADP(+) + 2 L-glutamate in the intracellular. L-Glutamate:NADP+ oxidoreductase (transaminating) (EC 1.4.1.13), encoded by MTBMA_RS02285 [MTBMA_c04630] or MTBMA_RS03980 [MTBMA_c08090].
- H2O + NAD(+) + L-glutamate ⇌ H(+) + NADH(2-) + NH4(+) + 2-oxoglutarate in the intracellular. L-glutamate:NAD+ oxidoreductase (deaminating) (EC 1.4.1.2, 1.4.1.3, 1.4.1.4), encoded by MTBMA_RS02285 [MTBMA_c04630].
- H2O + NADP(+) + L-glutamate ⇌ H(+) + NH4(+) + 2-oxoglutarate + NADPH in the intracellular. L-Glutamate:NADP+ oxidoreductase (deaminating) (EC 1.4.1.13, 1.4.1.2, 1.4.1.3, 1.4.1.4), encoded by MTBMA_RS02285 [MTBMA_c04630].
- 8 H(+) + 8 reduced ferredoxin + 16 H2O + 16 ATP + dinitrogen ⇌ 2 NH4(+) + 8 oxidized ferredoxin + 16 ADP + 16 phosphate + H2 in the intracellular. reduced ferredoxin:dinitrogen oxidoreductase (ATP-hydrolysing) (EC 1.18.6.1), encoded by nifH [MTBMA_c01460] or MTBMA_RS00730 [MTBMA_c01490] or MTBMA_RS00735 [MTBMA_c01500] or MTBMA_RS00745 [MTBMA_c01520] or cfbC [MTBMA_c10230].
- H2O + ATP + 6 a reduced flavodoxin + dinitrogen ⇌ 2 NH4(+) + 6 an oxidized flavodoxin + ADP + phosphate in the intracellular. Reduced flavodoxin:dinitrogen oxidoreductase (ATP-hydrolysing) (EC 1.19.6.1), encoded by nifH [MTBMA_c01460] or MTBMA_RS00730 [MTBMA_c01490] or MTBMA_RS00735 [MTBMA_c01500] or MTBMA_RS00745 [MTBMA_c01520] or cfbC [MTBMA_c10230].
- H(+) + bicarbonate ⇌ CO(2) + H2O in the intracellular. carbonate hydro-lyase (carbon-dioxide-forming) (EC 1.6.5.4, 4.2.1.1), encoded by MTBMA_RS00830 [MTBMA_c01680].

Subsystem: Nitrogen metabolism